AGORA2 Arcobacter butzleri 7h1h: Butanoate metabolism
Organism: Arcobacter butzleri 7h1h
3 reactions and 2 genes.

1. 2-hydroxyglutarate dehydrogenase (2HYDOGDH), EC 1.1.99.2
   2-Oxoglutarate + H+ + NADH <-> 2-hydroxyglutarate + NAD+  (cytosol)
   Genes: WP_012147930.1

2. acyl-CoA dehydrogenase (butanoyl-CoA) (ACOAD1), EC 1.3.8.1
   crotonoyl-CoA(4-) + H+ + NADH <-> Butanoyl-CoA + NAD+  (cytosol)
   Genes: A7H1H_RS05155
   MetaNetX MNXR410

3. acyl-CoA dehydrogenase (hexanoyl-CoA) (ACOAD2), EC 1.3.8.1
   H+ + trans-Hex-2-enoyl-CoA + NADH <-> Hexanoyl-CoA (n-C6:0CoA) + NAD+  (cytosol)
   Genes: A7H1H_RS05155
   MetaNetX MNXR413